Organism: Caenorhabditis elegans
Category: Metabolic

Summary
Phosphatidylcholines (PC) are a class of phospholipids that incorporate a phosphocholine headgroup into a diacylglycerol backbone. They are the most abundant phospholipid in eukaryotic cell membranes and has both structural and signalling roles. In eukaryotes, there exist two phosphatidylcholine biosynthesis pathways: the Kennedy pathway and the methylation pathway. The Kennedy pathway begins with the direct phosphorylation of free choline into phosphocholine followed by conversion into CDP-choline and subsequently phosphatidylcholine. It is the major synthesis route in animals. In the visualization, all enzymes that are dark green in colour are membrane-localized. The first reaction of the Kennedy pathway involves the cytosol-localized enzyme choline/ethanolamine kinase catalyzing the conversion of choline into phosphocholine. Second, choline-phosphate cytidylyltransferase, localized to the endoplasmic reticulum membrane, catalyzes the conversion of phosphocholine to CDP-choline. Last, choline/ethanolaminephosphotransferase catalyzes phosphatidylcholine biosynthesis from CDP-choline. It requires either magnesium or manganese ions as cofactors. A parallel Kennedy pathway forms phosphatidylethanolamine from ethanolamine. Phosphatidylethanolamines (PE) are a class of phospholipids that incorporate a phosphoric acid headgroup into a diacylglycerol backbone. They are the second most abundant phospholipid in eukaryotic cell membranes, and contrary to phosphatidylcholine, they are concentrated with phosphatidylserine in the cell membrane's inner leaflet. Phosphatidylethanolamine is also synthesized from phosphatidylserine at the mitochondrial inner membrane by phosphatidylserine decarboxylase. Phosphatidylserine, itself, is synthesized using a base-exchange reaction with phosphatidylcholine. This reaction is catalyzed by phosphatidylserine synthase which is located in the endoplasmic reticulum membrane.

Reactions and transport
1. Ethanolamine + Adenosine triphosphate => Adenosine diphosphate + Hydrogen Ion + O-Phosphoethanolamine; enzyme: Putative choline kinase B3 (ckb-3); EC 2.7.1.82
2. Cytidine triphosphate + O-Phosphoethanolamine => CDP-Ethanolamine + Pyrophosphate; enzyme: Phosphocholine CYtidylylTransferase (pcyt-2.1); EC 2.7.7.14
3. CDP-Ethanolamine + DG(18:1(11Z)/20:3(8Z,11Z,14Z)/0:0) => Cytidine monophosphate + PE(18:1(11Z)/20:3(8Z,11Z,14Z)); enzyme: Choline/EthanolaminePhosphoTransferase (cept-1)
4. Transport: PE(18:1(11Z)/20:3(8Z,11Z,14Z)) [Endoplasmic Reticulum Membrane] => PE(18:1(11Z)/20:3(8Z,11Z,14Z)) [Mitochondrial Inner Membrane]
5. Transport: PS(18:1(11Z)/20:3(8Z,11Z,14Z)) [Endoplasmic Reticulum Membrane] => PS(18:1(11Z)/20:3(8Z,11Z,14Z)) [Mitochondrial Inner Membrane]
6. PS(18:1(11Z)/20:3(8Z,11Z,14Z)) => Carbon dioxide + PE(18:1(11Z)/20:3(8Z,11Z,14Z)); enzyme: Phosphatidylserine decarboxylase proenzyme, mitochondrial (psd-1)
7. Choline + Adenosine triphosphate => Adenosine diphosphate + Phosphorylcholine; enzyme: Putative choline kinase B3 (ckb-3)
8. Cytidine triphosphate + Phosphorylcholine => CDP-Choline + Pyrophosphate; enzyme: Putative choline-phosphate cytidylyltransferase (pcyt-1); EC 2.7.7.15
9. CDP-Choline + DG(18:1(11Z)/20:3(8Z,11Z,14Z)/0:0) => Cytidine monophosphate + Hydrogen Ion + PC(18:1(11Z)/20:3(8Z,11Z,14Z)); enzyme: Choline/EthanolaminePhosphoTransferase (cept-1)
10. L-Serine + PC(18:1(11Z)/20:3(8Z,11Z,14Z)) => Choline + PS(18:1(11Z)/20:3(8Z,11Z,14Z)); enzyme: PhosphatidylSerine SYnthase (pssy-1); EC 2.7.8.-

Proteins
PhosphatidylSerine SYnthase (pssy-1, Q09643); Phosphocholine CYtidylylTransferase (pcyt-2.1, X5LPX5); Putative choline-phosphate cytidylyltransferase (pcyt-1, P49583); Phosphatidylserine decarboxylase proenzyme, mitochondrial (psd-1, Q10949); Choline/EthanolaminePhosphoTransferase (cept-1, G5EC09); Putative choline kinase B3 (ckb-3, P46560)

Metabolites
Adenosine diphosphate; Adenosine triphosphate; CDP-Choline; CDP-Ethanolamine; Carbon dioxide; Choline; Cytidine monophosphate; Cytidine triphosphate; DG(18:1(11Z)/20:3(8Z,11Z,14Z)/0:0); Ethanolamine; Hydrogen Ion; L-Serine; O-Phosphoethanolamine; PC(18:1(11Z)/20:3(8Z,11Z,14Z)); PE(18:1(11Z)/20:3(8Z,11Z,14Z)); PS(18:1(11Z)/20:3(8Z,11Z,14Z)); Phosphorylcholine; Pyrophosphate

References
PMID 28978773, PMID 26121959

Pathway: Phosphatidylcholine/Phosphatidylethanolamine Biosynthesis PC(18:1(11Z)/20:3(8Z,11Z,14Z)) | PE(18:1(11Z)/20:3(8Z,11Z,14Z)) (SMP0100226, PW101253)